# Arginine biosynthesis - Nitratidesulfovibrio vulgaris Hildenborough
KEGG pathway dvu00220
Organism: Nitratidesulfovibrio vulgaris Hildenborough (Prokaryotes > Bacteria > Thermodesulfobacteriota > Nitratidesulfovibrio)
Projected from a reference pathway through KEGG orthologs, so not all of it need apply to this organism.
Class: Metabolism > Amino acid metabolism

## Ornithine biosynthesis, glutamate => ornithine (module M00028, complete in this genome)
(1) L-Glutamate => N-Acetyl-L-glutamate. Acetyl-CoA + L-Glutamate <=> CoA + N-Acetyl-L-glutamate (R00259, EC 2.3.1.1). Catalysed by amino-acid N-acetyltransferase: DVU_1587; glutamate N-acetyltransferase / amino-acid N-acetyltransferase: argJ (DVU_0823).
(2) N-Acetyl-L-glutamate => N-Acetyl-L-glutamate 5-phosphate. ATP + N-Acetyl-L-glutamate <=> ADP + N-Acetyl-L-glutamate 5-phosphate (R02649, EC 2.7.2.8). Catalysed by acetylglutamate kinase: argB (DVU_1466).
(3) N-Acetyl-L-glutamate 5-phosphate => N-Acetyl-L-glutamate 5-semialdehyde. N-Acetyl-L-glutamate 5-semialdehyde + Orthophosphate + NADP+ <=> N-Acetyl-L-glutamate 5-phosphate + NADPH + H+ (R03443, EC 1.2.1.38). Catalysed by N-acetyl-gamma-glutamyl-phosphate reductase: argC (DVU_0492).
(4) N-Acetyl-L-glutamate 5-semialdehyde => N-Acetylornithine. N-Acetylornithine + 2-Oxoglutarate <=> N-Acetyl-L-glutamate 5-semialdehyde + L-Glutamate (R02283, EC 2.6.1.11). Catalysed by acetylornithine/N-succinyldiaminopimelate aminotransferase: argD (DVU_2347).
(5) N-Acetylornithine <=> L-Ornithine. N-Acetylornithine + L-Glutamate <=> L-Ornithine + N-Acetyl-L-glutamate (R02282, EC 2.3.1.35). Catalysed by glutamate N-acetyltransferase / amino-acid N-acetyltransferase: argJ.

## Arginine biosynthesis, ornithine => arginine (module M00844, complete in this genome)
(1) Carbamoyl phosphate + L-Ornithine => L-Citrulline. Carbamoyl phosphate + L-Ornithine <=> Orthophosphate + L-Citrulline (R01398, EC 2.1.3.3). Catalysed by ornithine carbamoyltransferase: argF (DVU_1096).
(2) L-Citrulline + L-Aspartate => N-(L-Arginino)succinate. ATP + L-Citrulline + L-Aspartate <=> AMP + Diphosphate + N-(L-Arginino)succinate (R01954, EC 6.3.4.5). Catalysed by argininosuccinate synthase: argG (DVU_1095).
(3) N-(L-Arginino)succinate => L-Arginine + Fumarate. N-(L-Arginino)succinate <=> Fumarate + L-Arginine (R01086, EC 4.3.2.1). Catalysed by argininosuccinate lyase: argH (DVU_1094).

## Ornithine-ammonia cycle (module M00978, partly present)
(1) Ammonia => L-Glutamine. ATP + L-Glutamate + Ammonia <=> ADP + Orthophosphate + L-Glutamine (R00253, EC 6.3.1.2). Catalysed by glutamine synthetase: glnN (DVU_1258), glnA (DVU_3392).
(2) L-Glutamine => Carbamoyl phosphate. 2 ATP + L-Glutamine + HCO3- + H2O <=> 2 ADP + Orthophosphate + L-Glutamate + Carbamoyl phosphate (R00575, EC 6.3.5.5). Catalysed by carbamoyl-phosphate synthase large subunit: carB (DVU_0162); carbamoyl-phosphate synthase small subunit: carA (DVU_3113).
(3) Carbamoyl phosphate => L-Citrulline. Reaction R01398 (argF), as in step 1 of module M00844.
(4) L-Citrulline => N-(L-Arginino)succinate. Reaction R01954 (argG), as in step 2 of module M00844.
(5) N-(L-Arginino)succinate => L-Arginine. Reaction R01086 (argH), as in step 3 of module M00844.
(6) L-Arginine => CO2 + Ammonia. Reaction R13308. No gene is listed for this step.

## Further reactions
* L-Glutamate <=> Ammonia. L-Glutamate + NAD+ + H2O <=> 2-Oxoglutarate + Ammonia + NADH + H+ (R00243, EC 1.4.1.2). Catalysed by glutamate dehydrogenase: DVU_0964.
* L-Glutamine => Ammonia. L-Glutamine + H2O <=> L-Glutamate + Ammonia (R00256, EC 3.5.1.2, 6.3.5.5). Catalysed by carbamoyl-phosphate synthase large subunit: carB; carbamoyl-phosphate synthase small subunit: carA; phosphoribosylformylglycinamidine synthase subunit PurQ / glutaminase: purQ (DVU_1622).
* 2-Oxoglutarate => L-Glutamate. L-Aspartate + 2-Oxoglutarate <=> Oxaloacetate + L-Glutamate (R00355, EC 2.6.1.1). Catalysed by aspartate aminotransferase: aspB (DVU_3223); aspartate aminotransferase: DVU_0841.

## Modules complete in this genome
* Ornithine biosynthesis, glutamate => ornithine (M00028)
* Arginine biosynthesis, ornithine => arginine (M00844)
